PWY66-429 in Prevotella sp.
Subsystem of Prevotella_sp._TF2-5_[PrespTF25_FD]-draft (thh32/MiMiC2), a genome-scale metabolic model of Prevotella sp.. It holds 10 reactions and 4 genes.

1. Acetyl-CoA:carbon-dioxide ligase (ADP-forming), EC 6.4.1.2
   ATP + Acetyl-CoA + H2CO3 → H+ + ADP + Phosphate + Malonyl-CoA  (cytosol)
   Genes: scaffold00009_44109_42538

2. Malonyl-CoA:[acyl-carrier-protein] S-malonyltransferase, EC 2.3.1.39
   Malonyl-CoA + ACP → CoA + Malonyl-acyl-carrierprotein-  (cytosol)
   Genes: scaffold00002_325123_325857

3. Octanoyl-[acyl-carrier protein]:malonyl-[acyl-carrier-protein] C-acyltransferase (decarboxylating), EC 2.3.1.179, 2.3.1.41
   H+ + Octanoyl-ACP + Malonyl-acyl-carrierprotein- → CO2 + 3-oxodecanoyl-acp + ACP  (cytosol)
   Genes: scaffold00003_2455_3417 or scaffold00005_161952_163208

4. acetyl-CoA:[acyl-carrier-protein] S-acetyltransferase, EC 2.3.1.180
   Acetyl-CoA + ACP ⇌ CoA + Acetyl-ACP  (cytosol)
   Genes: scaffold00003_2455_3417

5. Acyl-[acyl-carrier-protein]:malonyl-[acyl-carrier-protein] C-acyltransferase (decarboxylating), EC 2.3.1.179, 2.3.1.41
   H+ + Malonyl-acyl-carrierprotein- + Acetyl-ACP → CO2 + Acetoacetyl-ACP + ACP  (cytosol)
   Genes: scaffold00003_2455_3417 or scaffold00005_161952_163208

6. Tetradecanoyl-[acyl-carrier protein]:malonyl-[acyl-carrier-protein] C-acyltransferase (decarboxylating), EC 2.3.1.179, 2.3.1.41
   H+ + Malonyl-acyl-carrierprotein- + Myristoyl-ACP → CO2 + 3-oxohexadecanoyl-acp + ACP  (cytosol)
   Genes: scaffold00003_2455_3417 or scaffold00005_161952_163208

7. dodecanoyl-[acyl-carrier-protein]:malonyl-[acyl-carrier-protein] C-acyltransferase (decarboxylating), EC 2.3.1.179, 2.3.1.41
   H+ + Malonyl-acyl-carrierprotein- + Dodecanoyl-ACP → CO2 + 3-oxotetradecanoyl-acp + ACP  (cytosol)
   Genes: scaffold00003_2455_3417 or scaffold00005_161952_163208

8. butyryl-[acyl-carrier protein]:malonyl-[acyl-carrier-protein] C-acyltransferase (decarboxylating), EC 2.3.1.179, 2.3.1.41
   H+ + Malonyl-acyl-carrierprotein- + Butyryl-ACP → CO2 + 3-Oxohexanoyl-[acp] + ACP  (cytosol)
   Genes: scaffold00003_2455_3417 or scaffold00005_161952_163208

9. Decanoyl-[acyl-carrier protein]:malonyl-[acyl-carrier-protein] C-acyltransferase (decarboxylating), EC 2.3.1.179, 2.3.1.41
   H+ + Malonyl-acyl-carrierprotein- + Decanoyl-ACP → CO2 + 3-oxododecanoyl-acp + ACP  (cytosol)
   Genes: scaffold00003_2455_3417 or scaffold00005_161952_163208

10. hexanoyl-[acyl-carrier protein]:malonyl-[acyl-carrier-protein] C-acyltransferase (decarboxylating), EC 2.3.1.179, 2.3.1.41
   H+ + Malonyl-acyl-carrierprotein- + Hexanoyl-ACP → CO2 + 3-oxooctanoyl-acp + ACP  (cytosol)
   Genes: scaffold00003_2455_3417 or scaffold00005_161952_163208

Genes: scaffold00009_44109_42538, scaffold00003_2455_3417, scaffold00005_161952_163208, scaffold00002_325123_325857